Lactobacillus salivarius JCM1046 (Tjmoutinho/Lactobacillus): Peptidoglycan biosynthesis
Organism: Ligilactobacillus salivarius
7 reactions and 4 genes.
The model file names no subsystems; reactions are grouped by the subsystem or pathway that their identifiers have in BiGG, VMH, KEGG or MetaCyc, so a group may be only a fragment of its pathway.

1. UDP-N-acetylmuramoyl-L-alanyl-D-glutamate:L-lysine gamma-ligase (ADP-forming), EC 6.3.2.7
   ATP + L-Lysine + UDP-N-acetylmuramoyl-L-alanyl-D-glutamate <=> ADP + Phosphate + H+ + UDP-N-acetylmuramoyl-L-alanyl-D-glutamyl-L-lysine  (cytosol)
   Genes: 1624_._19_._peg_._566

2. Undecaprenyl-diphosphate phosphohydrolase, EC 3.6.1.27
   H2O + Bactoprenyl diphosphate => Phosphate + 2 H+ + Undecaprenylphosphate  (cytosol)

3. UDPMurAc(oyl-L-Ala-D-gamma-Glu-L-Lys-D-Ala-D-Ala):undecaprenyl-phosphate phospho-N-acetylmuramoyl-pentapeptide-transferase, EC 2.7.8.13
   Undecaprenylphosphate + UDPMurAc(oyl-L-Ala-D-gamma-Glu-L-Lys-D-Ala-D-Ala) <=> UMP + MurAc(oyl-L-Ala-D-gamma-Glu-L-Lys-D-Ala-D-Ala)-diphospho- undecaprenol  (cytosol)
   Genes: 1624_._19_._peg_._1021

4. UDP-N-acetylmuramoyl-L-alanyl-gamma-D-glutamyl-meso-2,6-diaminopimeloyl-D-alanyl-D-alanine:undecaprenyl-phosphate phospho-N-acetylmuramoyl-pentapeptide-transferase, EC 2.7.8.13
   Undecaprenylphosphate + UDP-N-acetylmuramoyl-L-alanyl-D-glutamyl-6-carboxy-L-lysyl-D-alanyl- D-alanine <=> UMP + Undecaprenyl-diphospho-N-acetylmuramoyl-L-alanyl-D-glutamyl-meso-2-6-diaminopimeloyl-D-alanyl-D-alanine  (cytosol)
   Genes: 1624_._19_._peg_._1021

5. UDP-N-acetyl-D-glucosamine:undecaprenyl-diphospho-N-acetylmuramoyl-L-alanyl-gamma-D-glutamyl-meso-2,6-diaminopimeloyl-D-alanyl-D-alanine 4-beta-N-acetylglucosaminlytransferase, EC 2.4.1.227
   UDP-N-acetylglucosamine + Undecaprenyl-diphospho-N-acetylmuramoyl-L-alanyl-D-glutamyl-meso-2-6-diaminopimeloyl-D-alanyl-D-alanine <=> UDP + Undecaprenyl-diphospho-N-acetylmuramoyl--N-acetylglucosamine-L-ala-D-glu-meso-2-6-diaminopimeloyl-D-ala-D-ala  (cytosol)
   Genes: 1624_._19_._peg_._1019

6. UDP-N-acetyl-D-glucosamine:N-acetyl-alpha-D-muramyl(oyl-L-Ala-gamma-D-Glu-L-Lys-D-Ala-D-Ala)-diphosphoundecaprenol 4-beta-N-acetylglucosaminlytransferase, EC 2.4.1.227
   UDP-N-acetylglucosamine + MurAc(oyl-L-Ala-D-gamma-Glu-L-Lys-D-Ala-D-Ala)-diphospho- undecaprenol <=> UDP + Undecaprenyl-diphospho-N-acetylmuramoyl-(N-acetylglucosamine)-L-alanyl-gamma-D-glutamyl-L-lysyl-D-alanyl-D-alanine  (cytosol)
   Genes: 1624_._19_._peg_._1019

7. Undecaprenyl-diphospho-N-acetylmuramoyl-(N-acetylglucosamine)-L-alanyl-gamma-D-glutamyl-L-lysyl-D-alanyl-D-alanine:ammonia ligase (ADP-forming), EC 6.3.5.-
   ATP + NH3 + Undecaprenyl-diphospho-N-acetylmuramoyl-(N-acetylglucosamine)-L-alanyl-gamma-D-glutamyl-L-lysyl-D-alanyl-D-alanine => ADP + Phosphate + H+ + Undecaprenyl-diphospho-N-acetylmuramoyl-(N-acetylglucosamine)-L-alanyl-D-isoglutaminyl-L-lysyl-D-alanyl-D-alanine  (cytosol)
   Genes: 1624_._19_._peg_._575

Genes: 1624_._19_._peg_._1019, 1624_._19_._peg_._1021, 1624_._19_._peg_._566, 1624_._19_._peg_._575